Cardiolipin Biosynthesis CL(18:1(9Z)/14:0/18:2(9Z,12Z)/20:3(11Z,14Z,17Z)) (SMP0213921)

Organism: Homo sapiens
Category: Metabolite Pathway / Metabolic

Description
Cardiolipin (CL) is an important component of the inner mitochondrial membrane where it constitutes about 20% of the total lipid composition. It is essential for the optimal function of numerous enzymes that are involved in mitochondrial energy metabolism (Wikipedia). Cardiolipin biosynthesis occurs mainly in the mitochondria, but there also exists an alternative synthesis route for CDP-diacylglycerol that takes place in the endoplasmic reticulum. This second route may supplement this pathway. All membrane-localized enzymes are coloured dark green in the image. First, dihydroxyacetone phosphate (or glycerone phosphate) from glycolysis is used by the cytosolic enzyme glycerol-3-phosphate dehydrogenase [NAD(+)] to synthesize sn-glycerol 3-phosphate. Second, the mitochondrial outer membrane enzyme glycerol-3-phosphate acyltransferase esterifies an acyl-group to the sn-1 position of sn-glycerol 3-phosphate to form 1-acyl-sn-glycerol 3-phosphate (lysophosphatidic acid or LPA). Third, the enzyme 1-acyl-sn-glycerol-3-phosphate acyltransferase converts LPA into phosphatidic acid (PA or 1,2-diacyl-sn-glycerol 3-phosphate) by esterifying an acyl-group to the sn-2 position of the glycerol backbone. PA is then transferred to the inner mitochondrial membrane to continue cardiolipin synthesis. Fourth, magnesium-dependent phosphatidate cytidylyltransferase catalyzes the conversion of PA into CDP-diacylglycerol. Fifth, CDP-diacylglycerol--glycerol-3-phosphate 3-phosphatidyltransferase synthesizes phosphatidylglycerophosphate (PGP). Sixth, phosphatidylglycerophosphatase and protein-tyrosine phosphatase dephosphorylates PGP to form phosphatidylglycerol (PG). Last, cardiolipin synthase catalyzes the synthesis of cardiolipin by transferring a phosphatidyl group from a second CDP-diacylglycerol to PG. It requires a divalent metal cation cofactor.

Proteins
Glycerol-3-phosphate dehydrogenase [NAD(+)], cytoplasmic (GPD1, P21695); 1-Acyl-sn-glycerol-3-phosphate acyltransferase epsilon (AGPAT5, Q9NUQ2); Phosphatidate cytidylyltransferase 2 (CDS2, O95674); CDP-diacylglycerol--glycerol-3-phosphate 3-phosphatidyltransferase, mitochondrial (PGS1, Q32NB8); Phosphatidylglycerophosphatase and protein-tyrosine phosphatase 1 (PTPMT1, Q8WUK0); Cardiolipin synthase (CRLS1, Q9UJA2); Glycerol-3-phosphate acyltransferase

Genes in the diagram
GPAM

Metabolites
CDP-DG(18:1(9Z)/14:0); Coenzyme A; Cytidine monophosphate; Cytidine triphosphate; Dihydroxyacetone phosphate; Glycerol 3-phosphate; Hydrogen Ion; LysoPA(18:1(9Z)/0:0); NAD; NADH; Oleoyl-CoA; PA(18:1(9Z)/14:0); PG(16:0/16:0); PGP(18:1(9Z)/14:0); Phosphate; Pyrophosphate; Tetradecanoyl-CoA ; Water

Reactions among these elements
1. Dihydroxyacetone phosphate + NADH => Glycerol 3-phosphate + NAD; enzyme: Glycerol-3-phosphate dehydrogenase [NAD(+)], cytoplasmic (GPD1)
2. Oleoyl-CoA + Glycerol 3-phosphate => Coenzyme A + LysoPA(18:1(9Z)/0:0); enzyme: Glycerol-3-phosphate acyltransferase (GPAM), glycerol-3-phosphate acyltransferase

References
PMID 16678169, PMID 21173190, PMID 22409430, PMID 16460752, PMID 24549054, PMID 7772607, PMID 14702039, PMID 17974005